# Aminoacyl-tRNA biosynthesis - Bifidobacterium adolescentis JCM 19861
KEGG pathway bfj00970
Organism: Bifidobacterium adolescentis JCM 19861 (Prokaryotes > Bacteria > Actinomycetota > Bifidobacterium)
The steps and any description are KEGG's general ones. This genome's genes are matched to them by orthology.
Class: Genetic Information Processing > Translation

Reactions:
  L-Asparaginyl-tRNA(Asn) => L-Aspartyl-tRNA(Asn). L-Asparaginyl-tRNA(Asn) + L-Glutamate + Orthophosphate + ADP <=> L-Aspartyl-tRNA(Asn) + L-Glutamine + ATP + H2O (R04212, EC 6.3.5.6). Catalysed by aspartyl-tRNA(Asn)/glutamyl-tRNA(Gln) amidotransferase subunit A: gatA (B19861_16890); aspartyl-tRNA(Asn)/glutamyl-tRNA(Gln) amidotransferase subunit B: gatB (B19861_16880); aspartyl-tRNA(Asn)/glutamyl-tRNA(Gln) amidotransferase subunit C: gatC (B19861_16900).
  Glutaminyl-tRNA => L-Glutamyl-tRNA(Gln). Glutaminyl-tRNA + L-Glutamate + Orthophosphate + ADP <=> L-Glutamyl-tRNA(Gln) + L-Glutamine + ATP + H2O (R03905, EC 6.3.5.7). Catalysed by aspartyl-tRNA(Asn)/glutamyl-tRNA(Gln) amidotransferase subunit A: gatA; aspartyl-tRNA(Asn)/glutamyl-tRNA(Gln) amidotransferase subunit B: gatB; aspartyl-tRNA(Asn)/glutamyl-tRNA(Gln) amidotransferase subunit C: gatC.
  L-Glutamate => L-Glutamyl-tRNA(Glu). tRNA(Glu) + L-Glutamate + ATP <=> L-Glutamyl-tRNA(Glu) + Diphosphate + AMP (R05578, EC 6.1.1.17). Catalysed by glutamyl-tRNA synthetase: gltX (B19861_01690).

Other genes on the map:
  B19861_t00010: tRNA-Ala [K14218]
  B19861_t00020: tRNA-Ala [K14218]
  B19861_t00490: tRNA-Ala [K14218]
  B19861_t00570: tRNA-Ala [K14218]
  B19861_t00250: tRNA-Arg [K14219]
  B19861_t00310: tRNA-Arg [K14219]
  B19861_t00320: tRNA-Arg [K14219]
  B19861_t00520: tRNA-Arg [K14219]
  B19861_t00530: tRNA-Arg [K14219]
  B19861_t00370: tRNA-Asn [K14220]
  B19861_t00380: tRNA-Asn [K14220]
  B19861_t00480: tRNA-Asn [K14220]
  B19861_t00200: tRNA-Asp [K14221]
  B19861_t00220: tRNA-Asp [K14221]
  B19861_t00420: tRNA-Cys [K14222]
  B19861_t00080: tRNA-Gln [K14223]
  B19861_t00500: tRNA-Gln [K14223]
  B19861_t00070: tRNA-Glu [K14224]
  B19861_t00210: tRNA-Glu [K14224]
  B19861_t00050: tRNA-Gly [K14225]
  B19861_t00120: tRNA-Gly [K14225]
  B19861_t00260: tRNA-Gly [K14225]
  B19861_t00430: tRNA-Gly [K14225]
  B19861_t00440: tRNA-Gly [K14225]
  B19861_t00290: tRNA-His [K14226]
  B19861_t00030: tRNA-Ile [K14227]
  B19861_t00040: tRNA-Leu [K14228]
  B19861_t00100: tRNA-Leu [K14228]
  B19861_t00330: tRNA-Leu [K14228]
  B19861_t00340: tRNA-Leu [K14228]
  B19861_t00360: tRNA-Leu [K14228]
  B19861_t00450: tRNA-Leu [K14228]
  B19861_t00060: tRNA-Lys [K14229]
  B19861_t00550: tRNA-Lys [K14229]
  B19861_t00150: tRNA-Met [K14230]
  B19861_t00540: tRNA-Met [K14230]
  B19861_t00230: tRNA-Phe [K14231]
  B19861_t00190: tRNA-Pro [K14232]
  B19861_t00350: tRNA-Pro [K14232]
  B19861_t00390: tRNA-Pro [K14232]
  B19861_t00160: tRNA-Ser [K14233]
  B19861_t00170: tRNA-Ser [K14233]
  B19861_t00180: tRNA-Ser [K14233]
  B19861_t00460: tRNA-Ser [K14233]
  B19861_t00560: tRNA-Ser [K14233]
  B19861_t00090: tRNA-Thr [K14234]
  B19861_t00140: tRNA-Thr [K14234]
  B19861_t00580: tRNA-Thr [K14234]
  B19861_t00110: tRNA-Trp [K14235]
  B19861_t00470: tRNA-Trp [K14235]
  B19861_t00130: tRNA-Tyr [K14236]
  B19861_t00270: tRNA-Val [K14237]
  B19861_t00280: tRNA-Val [K14237]
  B19861_t00400: tRNA-Val [K14237]
  B19861_t00410: tRNA-Val [K14237]
  B19861_t00510: tRNA-Val [K14237]
